Roseibacterium-elongatum (paromita98/RECONSTRUCTION-OF-GENOME-SCALE-METABOLIC-MODEL): Spodoptera littoralis pheromone biosynthesis
Organism: Roseicyclus elongatus
35 reactions and 5 genes.

1. 3-Hydroxypropionyl-CoA hydro-lyase, EC 4.2.1.17
   3-Hydroxypropanoyl-CoA ⇌ H2O + Acrylyl-CoA  (cytosol)
   Genes: NZ_CP004372_1_2295820_2297709 or NZ_CP004372_1_3503042_3505219

2. myristoyl-CoA:acetylCoA C-myristoyltransferase, EC 2.3.1.9, 2.3.1.16
   Acetyl-CoA + Myristoyl-CoA ⇌ CoA + 3-Oxopalmitoyl-CoA  (cytosol)
   Genes: NZ_CP004372_1_2277660_2278862

3. (S)-3-Hydroxyhexadecanoyl-CoA:NAD+ oxidoreductase, EC 1.1.1.35
   NAD + (S)-3-Hydroxyhexadecanoyl-CoA ⇌ H+ + NADH + 3-Oxopalmitoyl-CoA  (cytosol)
   Genes: NZ_CP004372_1_2295859_2297715 or NZ_CP004372_1_3503063_3505222

4. 3-Hydroxyisopentyl-CoA hydro-lyase, EC 4.2.1.17
   3-Hydroxyisovaleryl-CoA ⇌ H2O + H+ + Dimethylacryloyl-CoA  (cytosol)
   Genes: NZ_CP004372_1_2295820_2297709 or NZ_CP004372_1_3503042_3505219

5. (S)-3-Hydroxydodecanoyl-CoA hydro-lyase, EC 4.2.1.17
   (S)-3-Hydroxydodecanoyl-CoA ⇌ H2O + (2E)-Dodecenoyl-CoA  (cytosol)
   Genes: NZ_CP004372_1_2295820_2297709 or NZ_CP004372_1_3503042_3505219

6. (2S,3S)-3-Hydroxy-2-methylbutanoyl-CoA hydro-liase, EC 4.2.1.17
   2-methyl-3-hydroxy-butyryl-CoA ⇌ H2O + Tiglyl-CoA  (cytosol)
   Genes: NZ_CP004372_1_2295820_2297709 or NZ_CP004372_1_3503042_3505219

7. Enoyl-CoA-hydratase-1, EC 4.2.1.17
   H2O + H+ + Tiglyl-CoA ⇌ 3-Hydroxy-2-methyl-butyryl-CoA  (cytosol)
   Genes: NZ_CP004372_1_2295820_2297709 or NZ_CP004372_1_3503042_3505219

8. (S)-3-Hydroxyisobutyryl-CoA hydro-lyase, EC 4.2.1.17
   H2O + Methacrylyl-CoA ⇌ (S)-3-Hydroxyisobutyryl-CoA  (cytosol)
   Genes: NZ_CP004372_1_2295820_2297709 or NZ_CP004372_1_3503042_3505219

9. (S)-3-Hydroxyhexadecanoyl-CoA hydro-lyase, EC 4.2.1.17
   (S)-3-Hydroxyhexadecanoyl-CoA ⇌ H2O + (2E)-Hexadecenoyl-CoA  (cytosol)
   Genes: NZ_CP004372_1_2295820_2297709 or NZ_CP004372_1_3503042_3505219

10. (S)-3-Hydroxydodecanoyl-CoA:NAD+ oxidoreductase, EC 1.1.1.35
   NAD + (S)-3-Hydroxydodecanoyl-CoA ⇌ H+ + NADH + 3-Oxododecanoyl-CoA  (cytosol)
   Genes: NZ_CP004372_1_2295859_2297715 or NZ_CP004372_1_3503063_3505222

11. (S)-Hydroxydecanoyl-CoA:NAD+ oxidoreductase, EC 1.1.1.35
   NAD + (S)-Hydroxydecanoyl-CoA ⇌ H+ + NADH + 3-Oxodecanoyl-CoA  (cytosol)
   Genes: NZ_CP004372_1_2295859_2297715 or NZ_CP004372_1_3503063_3505222

12. (S)-Hydroxydecanoyl-CoA hydro-lyase, EC 4.2.1.17
   (S)-Hydroxydecanoyl-CoA ⇌ H2O + (2E)-Decenoyl-CoA  (cytosol)
   Genes: NZ_CP004372_1_2295820_2297709 or NZ_CP004372_1_3503042_3505219

13. (S)-Hydroxyoctanoyl-CoA:NAD+ oxidoreductase, EC 1.1.1.35
   NAD + (S)-Hydroxyoctanoyl-CoA ⇌ H+ + NADH + 3-Oxooctanoyl-CoA  (cytosol)
   Genes: NZ_CP004372_1_2295859_2297715 or NZ_CP004372_1_3503063_3505222

14. (S)-Hydroxyoctanoyl-CoA hydro-lyase, EC 4.2.1.17
   (S)-Hydroxyoctanoyl-CoA ⇌ H2O + (2E)-Octenoyl-CoA  (cytosol)
   Genes: NZ_CP004372_1_2295820_2297709 or NZ_CP004372_1_3503042_3505219

15. (S)-Hydroxyhexanoyl-CoA:NAD+ oxidoreductase, EC 1.1.1.35
   NAD + (S)-Hydroxyhexanoyl-CoA ⇌ H+ + NADH + 3-Oxohexanoyl-CoA  (cytosol)
   Genes: NZ_CP004372_1_2295859_2297715 or NZ_CP004372_1_3503063_3505222

16. (S)-Hydroxyhexanoyl-CoA hydro-lyase, EC 4.2.1.17
   (S)-Hydroxyhexanoyl-CoA ⇌ H2O + (2E)-Hexenoyl-CoA  (cytosol)
   Genes: NZ_CP004372_1_2295820_2297709 or NZ_CP004372_1_3503042_3505219

17. cis-2-Methyl-5-isopropylhexa-2,5-dienoyl-CoA hydro-lyase, EC 4.2.1.17
   H2O + cis-2-Methyl-5-isopropylhexa-2,5-dienoyl-CoA ⇌ 3-Hydroxy-2,6-dimethyl-5-methylene-heptanoyl-CoA  (cytosol)
   Genes: NZ_CP004372_1_2295820_2297709 or NZ_CP004372_1_3503042_3505219

18. trans-2-Methyl-5-isopropylhexa-2,5-dienoyl-CoA hydro-lyase, EC 4.2.1.17
   H2O + trans-2-Methyl-5-isopropylhexa-2,5-dienoyl-CoA ⇌ 3-Hydroxy-2,6-dimethyl-5-methylene-heptanoyl-CoA  (cytosol)
   Genes: NZ_CP004372_1_2295820_2297709 or NZ_CP004372_1_3503042_3505219

19. (3S)-3-hydroxyacyl-CoA hydro-lyase, EC 4.2.1.17
   H2O + 5-Carboxy-2-pentenoyl-CoA ⇌ H+ + (3S)-3-Hydroxyadipyl-CoA  (cytosol)
   Genes: NZ_CP004372_1_2295820_2297709 or NZ_CP004372_1_3503042_3505219

20. (3S)-3-Hydroxyacyl-CoA:NAD+ oxidoreductase, EC 1.1.1.35
   NAD + (S)-3-Hydroxyacyl-CoA ⇌ H+ + NADH + 3-Oxoacyl-CoA  (cytosol)
   Genes: NZ_CP004372_1_2295859_2297715 or NZ_CP004372_1_3503063_3505222

21. (3S)-3-Hydroxyacyl-CoA hydro-lyase, EC 4.2.1.17
   (S)-3-Hydroxyacyl-CoA ⇌ H2O + trans-2-Enoyl-CoA  (cytosol)
   Genes: NZ_CP004372_1_2295820_2297709 or NZ_CP004372_1_3503042_3505219

22. (3R)-3-Hydroxyacyl-CoA hydro-lyase, EC 4.2.1.17
   (R)-3-Hydroxyacyl-CoA ⇌ H2O + cis-2,3-Dehydroacyl-CoA  (cytosol)
   Genes: NZ_CP004372_1_2295820_2297709 or NZ_CP004372_1_3503042_3505219

23. (S)-3-Hydroxytetradecanoyl-CoA:NAD+ oxidoreductase, EC 1.1.1.35
   H+ + NADH + 3-Oxotetradecanoyl-CoA → NAD + (S)-3-Hydroxytetradecanoyl-CoA  (cytosol)
   Genes: NZ_CP004372_1_2295859_2297715 or NZ_CP004372_1_3503063_3505222

24. (S)-3-Hydroxytetradecanoyl-CoA hydro-lyase, EC 4.2.1.17
   (S)-3-Hydroxytetradecanoyl-CoA ⇌ H2O + (2E)-Tetradecenoyl-CoA  (cytosol)
   Genes: NZ_CP004372_1_2295820_2297709 or NZ_CP004372_1_3503042_3505219

25. rxn07679, EC 4.2.1.17
   3-Hydroxy-OPC8-CoA ⇌ H2O + trans-2-Enoyl-OPC8-CoA  (cytosol)
   Genes: NZ_CP004372_1_2295820_2297709 or NZ_CP004372_1_3503042_3505219

26. rxn07680, EC 1.1.1.35
   NAD + 3-Hydroxy-OPC8-CoA ⇌ H+ + NADH + 3-Oxo-OPC8-CoA  (cytosol)
   Genes: NZ_CP004372_1_2295859_2297715 or NZ_CP004372_1_3503063_3505222

27. rxn07683, EC 4.2.1.17
   3-Hydroxy-OPC6-CoA ⇌ H2O + trans-2-Enoyl-OPC6-CoA  (cytosol)
   Genes: NZ_CP004372_1_2295820_2297709 or NZ_CP004372_1_3503042_3505219

28. rxn07684, EC 1.1.1.35
   NAD + 3-Hydroxy-OPC6-CoA ⇌ H+ + NADH + 3-Oxo-OPC6-CoA  (cytosol)
   Genes: NZ_CP004372_1_2295859_2297715 or NZ_CP004372_1_3503063_3505222

29. rxn07687, EC 4.2.1.17
   3-Hydroxy-OPC4-CoA ⇌ H2O + trans-2-Enoyl-OPC4-CoA  (cytosol)
   Genes: NZ_CP004372_1_2295820_2297709 or NZ_CP004372_1_3503042_3505219

30. rxn07688, EC 1.1.1.35
   NAD + 3-Hydroxy-OPC4-CoA ⇌ H+ + NADH + 3-Oxo-OPC4-CoA  (cytosol)
   Genes: NZ_CP004372_1_2295859_2297715 or NZ_CP004372_1_3503063_3505222

31. rxn07726, EC 1.1.1.35, 1.1.1.211
   NAD + (6Z,9Z,12Z,15Z,18Z,21Z)-3-Hydroxytetracosahexa-6,9,12,15,18,21- enoyl-CoA ⇌ H+ + NADH + (6Z,9Z,12Z,15Z,18Z,21Z)-3-Oxotetracosahexa-6,9,12,15,18,21-enoyl-CoA  (cytosol)
   Genes: NZ_CP004372_1_2295820_2297709 or NZ_CP004372_1_3503042_3505219

32. rxn07742, EC 1.1.1.35, 1.1.1.211
   NAD + (6Z,9Z,12Z,15Z,18Z)-3-Hydroxytetracosapenta-6,9,12,15,18-enoyl-CoA ⇌ H+ + NADH + (6Z,9Z,12Z,15Z,18Z)-3-Oxotetracosapenta-6,9,12,15,18-enoyl-CoA  (cytosol)
   Genes: NZ_CP004372_1_2295820_2297709 or NZ_CP004372_1_3503042_3505219

33. 3-hydroxy-5-methylhex-4-enoyl-CoA hydro-lyase, EC 4.2.1.17
   H2O + (2E)-5-Methylhexa-2,4-dienoyl-CoA ⇌ 3-Hydroxy-5-methylhex-4-enoyl-CoA  (cytosol)
   Genes: NZ_CP004372_1_2295820_2297709 or NZ_CP004372_1_3503042_3505219

34. 3-hydroxyacyl-CoA dehydratase (3-hydroxyoctadecanoyl-CoA), EC 4.2.1.17
   (S)-3-Hydroxyoctadecanoyl-CoA ⇌ H2O + (2E)-Octadecenoyl-CoA  (cytosol)
   Genes: NZ_CP004372_1_2295820_2297709 or NZ_CP004372_1_3503042_3505219

35. Enoyl-CoA hydratase, EC 4.2.1.17
   H2O + H+ + Methacrylyl-CoA ⇌ 3-Hydroxyisobutyryl-CoA  (cytosol)
   Genes: NZ_CP004372_1_2295820_2297709 or NZ_CP004372_1_3503042_3505219

Genes: NZ_CP004372_1_2295820_2297709, NZ_CP004372_1_3503042_3505219, NZ_CP004372_1_2277660_2278862, NZ_CP004372_1_2295859_2297715, NZ_CP004372_1_3503063_3505222